Organism: Mus musculus
Category: Metabolic

## Description
A triglyceride (TG, triacylglycerol, TAG, or triacylglyceride) is an ester derived from glycerol and three fatty acids. Triglycerides are the main constituents of body fat in humans and other animals, as well as vegetable fat. They are also present in the blood to enable the bidirectional transference of adipose fat and blood glucose from the liver, and are a major component of human skin oils (Wikipedia). De novo biosynthesis of triglycerides is also known as the phosphatidic acid pathway, and it is mainly associated with the liver and adipose tissue. All membrane-localized enzymes are coloured dark green in the image. First, dihydroxyacetone phosphate (or glycerone phosphate) from glycolysis is used by the cytosolic enzyme glycerol-3-phosphate dehydrogenase [NAD(+)] to synthesize sn-glycerol 3-phosphate. Second, the mitochondrial outer membrane enzyme glycerol-3-phosphate acyltransferase esterifies an acyl-group to the sn-1 position of sn-glycerol 3-phosphate to form 1-acyl-sn-glycerol 3-phosphate (lysophosphatidic acid or LPA). The next three steps are localized to the endoplasmic reticulum membrane. The enzyme 1-acyl-sn-glycerol-3-phosphate acyltransferase converts LPA into phosphatidic acid (1,2-diacyl-sn-glycerol 3-phosphate) by esterifying an acyl-group to the sn-2 position of the glycerol backbone. Next, magnesium-dependent phosphatidate phosphatase catalyzes the conversion of phosphatidic acid into diacylglycerol. Last, the enzyme diacylglycerol O-acyltransferase synthesizes triacylglycerol from diacylglycerol and a fatty acyl-CoA.

## Reactions
1. NADH + Dihydroxyacetone phosphate + Hydrogen Ion => NAD + Glycerol 3-phosphate; enzyme: Glycerol-3-phosphate dehydrogenase [NAD(+)], cytoplasmic (Gpd1)
2. Myristoleoyl-CoA + Glycerol 3-phosphate => Coenzyme A + LPA(14:1(9Z)/0:0); enzyme: Glycerol-3-phosphate acyltransferase 1, mitochondrial (Gpam)
3. Transport: LPA(14:1(9Z)/0:0) [Mitochondrial Outer Membrane] => LPA(14:1(9Z)/0:0) [Endoplasmic Reticulum Membrane]
4. LPA(14:1(9Z)/0:0) + Palmitoleyl-CoA => Coenzyme A + PA(14:1(9Z)/16:1(9Z)); enzyme: 1-acyl-sn-glycerol-3-phosphate acyltransferase beta (Agpat2)
5. PA(14:1(9Z)/16:1(9Z)) + Water => Phosphate + DG(14:1(9Z)/16:1(9Z)/0:0); enzyme: Phosphatidate phosphatase LPIN1 (Lpin1)
6. Clupanodonoyl-CoA + DG(14:1(9Z)/16:1(9Z)/0:0) => Coenzyme A + TG(14:1(9Z)/16:1(9Z)/22:5(7Z,10Z,13Z,16Z,19Z)); enzyme: Diacylglycerol O-acyltransferase 1 (Dgat1)

## Linked pathways
Glycolysis via Dihydroxyacetone phosphate

## Proteins
Diacylglycerol O-acyltransferase 1 (Dgat1, Q9Z2A7); Glycerol-3-phosphate acyltransferase 1, mitochondrial (Gpam, Q61586); Phosphatidate phosphatase LPIN1 (Lpin1, Q91ZP3); 1-acyl-sn-glycerol-3-phosphate acyltransferase beta (Agpat2, Q8K3K7); Glycerol-3-phosphate dehydrogenase [NAD(+)], cytoplasmic (Gpd1, P13707)

## Metabolites
Clupanodonoyl-CoA; Coenzyme A; DG(14:1(9Z)/16:1(9Z)/0:0); Dihydroxyacetone phosphate; Glycerol 3-phosphate; Hydrogen Ion; LPA(14:1(9Z)/0:0); Myristoleoyl-CoA; NAD; NADH; PA(14:1(9Z)/16:1(9Z)); Palmitoleyl-CoA; Phosphate; TG(14:1(9Z)/16:1(9Z)/22:5(7Z,10Z,13Z,16Z,19Z)); Water

Pathway: De Novo Triacylglycerol Biosynthesis TG(14:1(9Z)/16:1(9Z)/22:5(7Z,10Z,13Z,16Z,19Z)) (SMP0064439, PW065449)